Fructose and mannose metabolism - Bradyrhizobium sp. C-145
KEGG pathway braz00051
Organism: Bradyrhizobium sp. C-145 (Prokaryotes > Bacteria > Alphaproteobacteria > Bradyrhizobium)
Projected from a reference pathway through KEGG orthologs, so not all of it need apply to this organism.
Class: Metabolism > Carbohydrate metabolism

GDP-Man biosynthesis, Fru-6P => GDP-Man (module M01000, complete in this genome):
1) D-Fructose 6-phosphate <=> D-Mannose 6-phosphate. D-Mannose 6-phosphate <=> D-Fructose 6-phosphate (R00772, EC 5.3.1.8). Catalysed by mannose-1-phosphate guanylyltransferase / mannose-6-phosphate isomerase: LRP30_27260.
2) D-Mannose 6-phosphate <=> D-Mannose 1-phosphate (R01818, EC 5.4.2.8). Catalysed by phosphomannomutase / phosphoglucomutase: LRP30_02245.
3) D-Mannose 1-phosphate => GDP-mannose. GTP + D-Mannose 1-phosphate <=> Diphosphate + GDP-mannose (R00885, EC 2.7.7.13). Catalysed by mannose-1-phosphate guanylyltransferase / mannose-6-phosphate isomerase: LRP30_27260.

GDP-L-Fuc biosynthesis, GDP-Man => GDP-L-Fuc (module M01016, complete in this genome):
1) GDP-mannose => GDP-4-dehydro-6-deoxy-D-mannose. GDP-mannose <=> GDP-4-dehydro-6-deoxy-D-mannose + H2O (R00888, EC 4.2.1.47). Catalysed by GDPmannose 4,6-dehydratase: gmd (LRP30_29175), gmd (LRP30_06615), gmd (LRP30_09400), gmd (LRP30_09630).
2) GDP-4-dehydro-6-deoxy-D-mannose => GDP-L-fucose. GDP-L-fucose + NADP+ <=> GDP-4-dehydro-6-deoxy-D-mannose + NADPH + H+ (R05692, EC 1.1.1.271). Catalysed by GDP-L-fucose synthase: LRP30_29180, LRP30_06610, LRP30_09155, LRP30_09635.

Further reactions:
D-Fructose => D-Fructose 6-phosphate. ATP + D-Fructose <=> ADP + D-Fructose 6-phosphate (R00760, EC 2.7.1.4). Catalysed by fructokinase: LRP30_14290.
D-Fructose 6-phosphate => D-Fructose 1,6-bisphosphate. ATP + D-Fructose 6-phosphate <=> ADP + D-Fructose 1,6-bisphosphate (R00756, EC 2.7.1.11). Catalysed by ATP-dependent phosphofructokinase / diphosphate-dependent phosphofructokinase: LRP30_19380.
D-Fructose 1,6-bisphosphate => D-Fructose 6-phosphate. D-Fructose 1,6-bisphosphate + H2O <=> D-Fructose 6-phosphate + Orthophosphate (R00762, EC 3.1.3.11). Catalysed by fructose 1,6-bisphosphate aldolase/phosphatase: LRP30_19375; fructose-1,6-bisphosphatase I: LRP30_10845; fructose-1,6-bisphosphatase II / sedoheptulose-1,7-bisphosphatase: glpX (LRP30_19220).
D-Fructose 6-phosphate <=> D-Fructose 1,6-bisphosphate. Diphosphate + D-Fructose 6-phosphate <=> Orthophosphate + D-Fructose 1,6-bisphosphate (R00764, EC 2.7.1.90). Catalysed by ATP-dependent phosphofructokinase / diphosphate-dependent phosphofructokinase: LRP30_19380.
D-Fructose 1,6-bisphosphate <=> D-Glyceraldehyde 3-phosphate. D-Fructose 1,6-bisphosphate <=> Glycerone phosphate + D-Glyceraldehyde 3-phosphate (R01068, EC 4.1.2.13). Catalysed by fructose 1,6-bisphosphate aldolase/phosphatase: LRP30_19375; fructose-bisphosphate aldolase, class I: LRP30_38715; fructose-bisphosphate aldolase, class II: fba (LRP30_38710), fba (LRP30_10860).
D-Glyceraldehyde 3-phosphate <=> Glycerone phosphate (R01015, EC 5.3.1.1). Catalysed by triosephosphate isomerase (TIM): tpiA (LRP30_21605).
D-Fructose 1-phosphate <=> Glycerone phosphate + D-Glyceraldehyde (R02568, EC 4.1.2.13). Catalysed by fructose 1,6-bisphosphate aldolase/phosphatase: LRP30_19375; fructose-bisphosphate aldolase, class I: LRP30_38715; fructose-bisphosphate aldolase, class II: fba.
D-Mannose => D-Mannose 6-phosphate. Protein N(pi)-phospho-L-histidine + D-Mannose <=> Protein histidine + D-Mannose 6-phosphate (R02630, EC 2.7.1.191). Catalysed by mannose PTS system EIIA component: LRP30_42370.
2-Dehydro-3-deoxy-L-rhamnonate => 2,4-Diketo-3-deoxy-L-fuconate. 2-Dehydro-3-deoxy-L-rhamnonate + NAD+ <=> 2,4-Diketo-3-deoxy-L-fuconate + NADH + H+ (R11339, EC 1.1.1.401). Catalysed by 2-dehydro-3-deoxy-L-rhamnonate dehydrogenase (NAD+): LRP30_16900.
D-Sorbitol <=> D-Fructose. D-Sorbitol + NAD+ <=> D-Fructose + NADH + H+ (R00875, EC 1.1.1.14). Catalysed by L-iditol 2-dehydrogenase: LRP30_15225.
alpha-D-Glucose <=> D-Fructose (R00878, EC 5.3.1.5). Catalysed by xylose isomerase: xylA (LRP30_40465).
L-Fuculose 1-phosphate => (S)-Lactaldehyde + Glycerone phosphate. L-Fuculose 1-phosphate <=> Glycerone phosphate + (S)-Lactaldehyde (R02262, EC 4.1.2.17). Catalysed by L-fuculose-phosphate aldolase: LRP30_15185.
D-Allose 6-phosphate <=> D-Allulose 6-phosphate (R09030, EC 5.3.1.6). Catalysed by ribose 5-phosphate isomerase B: rpiB (LRP30_17775).
L-Fucose => L-Fucono-1,5-lactone. L-Fucose + NAD+ <=> L-Fucono-1,5-lactone + NADH + H+ (R08926, EC 1.1.1.122). Catalysed by D-threo-aldose 1-dehydrogenase: LRP30_40445.
L-Fucono-1,5-lactone => L-Fuconate. L-Fucono-1,5-lactone + H2O <=> L-Fuconate (R10689, EC 3.1.1.120). Catalysed by L-fucono-1,5-lactonase: LRP30_40440.
2-Dehydro-3-deoxy-L-fuconate => 2,4-Diketo-3-deoxy-L-fuconate. 2-Dehydro-3-deoxy-L-fuconate + NAD+ <=> 2,4-Diketo-3-deoxy-L-fuconate + NADH + H+ (R10690, EC 1.1.1.434). Catalysed by 2-dehydro-3-deoxy-L-fuconate 4-dehydrogenase: LRP30_16905.

Modules complete in this genome:
GDP-L-Fuc biosynthesis, GDP-Man => GDP-L-Fuc (M01016)
GDP-Man biosynthesis, Fru-6P => GDP-Man (M01000)
